One subsystem of KBase model GCF_000832305.1, a genome-scale metabolic model of Cupriavidus basilensis: 11 reactions and 13 genes.
The model file names no subsystems; reactions are grouped by the subsystem or pathway that their identifiers have in BiGG, VMH, KEGG or MetaCyc, so a group may be only a fragment of its pathway.

1. CoA:apo-[acyl-carrier-protein] pantetheinephosphotransferase, EC 2.7.8.-, 2.7.8.7
   CoA + apo-ACP <=> Adenosine 3-5-bisphosphate + ACP  (cytosol)
   Genes: RR42_RS14020

2. ATP:pantothenate 4'-phosphotransferase, EC 2.7.1.33
   ATP + PAN <=> ADP + H+ + 4-phosphopantothenate  (cytosol)
   Genes: RR42_RS00700

3. (R)-4'-Phosphopantothenate:L-cysteine ligase, EC 6.3.2.5
   CTP + L-Cysteine + 4-phosphopantothenate => PPi + CMP + 2 H+ + (R)-4'-Phosphopantothenoyl-L-cysteine  (cytosol)
   Genes: RR42_RS17080

4. N-[(R)-4'-Phosphopantothenoyl]-L-cysteine carboxy-lyase, EC 4.1.1.36
   H+ + (R)-4'-Phosphopantothenoyl-L-cysteine => CO2 + Phosphopantetheine  (cytosol)
   Genes: RR42_RS17080

5. ATP:pantetheine-4'-phosphate adenylyltransferase, EC 2.7.7.3
   ATP + Phosphopantetheine <=> PPi + Dephospho-CoA  (cytosol)
   Genes: RR42_RS01995

6. ATP:dephospho-CoA 3'-phosphotransferase, EC 2.7.1.24
   ATP + Dephospho-CoA => ADP + CoA + H+  (cytosol)
   Genes: RR42_RS17995

7. (R)-4'-Phosphopantothenate:L-cysteine ligase, EC 6.3.2.5, 6.3.2.51
   ATP + L-Cysteine + 4-phosphopantothenate => PPi + AMP + 2 H+ + (R)-4'-Phosphopantothenoyl-L-cysteine  (cytosol)
   Genes: RR42_RS17080

8. (R)-Pantoate:NADP+ 2-oxidoreductase, EC 1.1.1.169
   NADP + Pantoate <=> NADPH + H+ + 2-Dehydropantoate  (cytosol)
   Genes: RR42_RS05445 or (RR42_RS32960 and RR42_RS20405 and RR42_RS31390 and RR42_RS27170)

9. 5,10-Methylenetetrahydrofolate:3-methyl-2-oxobutanoate hydroxymethyltransferase, EC 2.1.2.11
   H2O + 3-Methyl-2-oxobutanoate + 5-10-Methylenetetrahydrofolate <=> Tetrahydrofolate + 2-Dehydropantoate  (cytosol)
   Genes: RR42_RS17250

10. 2,3-Dihydroxy-3-methylbutanoate:NADP+ oxidoreductase (isomerizing), EC 1.1.1.86
   NADPH + H+ + ALCTT <=> NADP + 2,3-Dihydroxy-isovalerate  (cytosol)
   Genes: RR42_RS05445

11. 2,3-Dihydroxy-3-methylbutanoate hydro-lyase, EC 4.2.1.9
   2,3-Dihydroxy-isovalerate => H2O + 3-Methyl-2-oxobutanoate  (cytosol)
   Genes: RR42_RS31070 and RR42_RS16210

Genes: RR42_RS17080, RR42_RS31070, RR42_RS16210, RR42_RS17995, RR42_RS01995, RR42_RS14020, RR42_RS00700, RR42_RS05445, RR42_RS32960, RR42_RS20405, RR42_RS31390, RR42_RS27170, RR42_RS17250

Subsystem: Pantothenate and CoA biosynthesis